# Cardiolipin Biosynthesis CL(i-12:0/i-16:0/18:0/i-22:0) (SMP0514542)

Organism: Mus musculus
Category: Metabolite Pathway / Metabolic

## Summary
Cardiolipin (CL) is an important component of the inner mitochondrial membrane where it constitutes about 20% of the total lipid composition. It is essential for the optimal function of numerous enzymes that are involved in mitochondrial energy metabolism (Wikipedia). Cardiolipin biosynthesis occurs mainly in the mitochondria, but there also exists an alternative synthesis route for CDP-diacylglycerol that takes place in the endoplasmic reticulum. This second route may supplement this pathway. All membrane-localized enzymes are coloured dark green in the image. First, dihydroxyacetone phosphate (or glycerone phosphate) from glycolysis is used by the cytosolic enzyme glycerol-3-phosphate dehydrogenase [NAD(+)] to synthesize sn-glycerol 3-phosphate. Second, the mitochondrial outer membrane enzyme glycerol-3-phosphate acyltransferase esterifies an acyl-group to the sn-1 position of sn-glycerol 3-phosphate to form 1-acyl-sn-glycerol 3-phosphate (lysophosphatidic acid or LPA). Third, the enzyme 1-acyl-sn-glycerol-3-phosphate acyltransferase converts LPA into phosphatidic acid (PA or 1,2-diacyl-sn-glycerol 3-phosphate) by esterifying an acyl-group to the sn-2 position of the glycerol backbone. PA is then transferred to the inner mitochondrial membrane to continue cardiolipin synthesis. Fourth, magnesium-dependent phosphatidate cytidylyltransferase catalyzes the conversion of PA into CDP-diacylglycerol. Fifth, CDP-diacylglycerol--glycerol-3-phosphate 3-phosphatidyltransferase synthesizes phosphatidylglycerophosphate (PGP). Sixth, phosphatidylglycerophosphatase and protein-tyrosine phosphatase dephosphorylates PGP to form phosphatidylglycerol (PG). Last, cardiolipin synthase catalyzes the synthesis of cardiolipin by transferring a phosphatidyl group from a second CDP-diacylglycerol to PG. It requires a divalent metal cation cofactor.

## Proteins
Glycerol-3-phosphate dehydrogenase [NAD(+)], cytoplasmic (Gpd1, P13707); Glycerol-3-phosphate dehydrogenase [NAD(+)], cytoplasmic (Gpd1, Q5DTS5); 1-Acyl-sn-glycerol-3-phosphate acyltransferase epsilon (Agpat5, Q9D1E8); 1-acyl-sn-glycerol-3-phosphate acyltransferase epsilon (Agpat5, Q8CGN6); Phosphatidate cytidylyltransferase 2 (Cds2, Q99L43); Phosphatidate cytidylyltransferase 2 (Cds2, Q6NSU1); CDP-diacylglycerol--glycerol-3-phosphate 3-phosphatidyltransferase, mitochondrial (Pgs1, Q8BHF7); CDP-diacylglycerol--glycerol-3-phosphate 3-phosphatidyltransferase, mitochondrial (Pgs1, Q8R4R7); Phosphatidylglycerophosphatase and protein-tyrosine phosphatase 1 (Ptpmt1, Q66GT5); Phosphatidylglycerophosphatase and protein-tyrosine phosphatase 1 (Ptpmt1, Q9D622); Glycerol-3-phosphate acyltransferase; Cardiolipin synthase

## Genes in the diagram
Gpam, Crls1

## Metabolites
CDP-DG(i-12:0/i-16:0); Coenzyme A; Cytidine monophosphate; Cytidine triphosphate; Dihydroxyacetone phosphate; Glycerol 3-phosphate; Hydrogen Ion; Isododecanoyl-CoA; Isohexadecanoyl-CoA; LysoPA(i-12:0/0:0); NAD; NADH; PA(i-12:0/i-16:0); PG(16:0/16:0); PGP(i-12:0/i-16:0); Phosphate; Pyrophosphate; Water

## Reactions among these elements
1. Dihydroxyacetone phosphate + NADH => Glycerol 3-phosphate + NAD; catalysed by Glycerol-3-phosphate dehydrogenase [NAD(+)], cytoplasmic (Gpd1)
2. Isododecanoyl-CoA + Glycerol 3-phosphate => Coenzyme A + LysoPA(i-12:0/0:0); catalysed by Glycerol-3-phosphate acyltransferase
3. LysoPA(i-12:0/0:0) + Isohexadecanoyl-CoA => PA(i-12:0/i-16:0) + Coenzyme A; catalysed by 1-Acyl-sn-glycerol-3-phosphate acyltransferase epsilon
4. Cytidine triphosphate + PA(i-12:0/i-16:0) => Pyrophosphate + CDP-DG(i-12:0/i-16:0); catalysed by Phosphatidate cytidylyltransferase 2
5. CDP-DG(i-12:0/i-16:0) + Glycerol 3-phosphate => PGP(i-12:0/i-16:0) + Cytidine monophosphate; catalysed by CDP-diacylglycerol--glycerol-3-phosphate 3-phosphatidyltransferase, mitochondrial

## References
PMID 3027100, PMID 3755721, PMID 3015943, PMID 1721057, PMID 16682971, PMID 16141072